Vitamin B6 metabolism - Neisseria meningitidis 8013 (serogroup C)
KEGG pathway nmt00750
Organism: Neisseria meningitidis 8013 (serogroup C) (Prokaryotes > Bacteria > Betaproteobacteria > Neisseria)
Genes are placed on KEGG's reference pathway by orthology. The organism may not use every step.
Class: Metabolism > Metabolism of cofactors and vitamins

Pyridoxal phosphate biosynthesis, erythrose-4P => pyridoxal-P (module M00124, partly present):
(1) D-Erythrose 4-phosphate <=> 4-Phospho-D-erythronate. Reaction R01825. No gene is listed for this step.
(2) 4-Phospho-D-erythronate <=> 2-Oxo-3-hydroxy-4-phosphobutanoate. Reaction R04210. No gene is listed for this step.
(3) 2-Oxo-3-hydroxy-4-phosphobutanoate <=> O-Phospho-4-hydroxy-L-threonine. O-Phospho-4-hydroxy-L-threonine + 2-Oxoglutarate <=> 2-Oxo-3-hydroxy-4-phosphobutanoate + L-Glutamate (R05085, EC 2.6.1.52). Catalysed by phosphoserine aminotransferase: serC (NMV_0744).
(4) O-Phospho-4-hydroxy-L-threonine => 2-Amino-3-oxo-4-phosphonooxybutyrate. O-Phospho-4-hydroxy-L-threonine + NAD+ <=> 2-Amino-3-oxo-4-phosphonooxybutyrate + NADH + H+ (R05681, EC 1.1.1.262). Catalysed by 4-hydroxythreonine-4-phosphate dehydrogenase: pdxA (NMV_0212).
(5) 2-Amino-3-oxo-4-phosphonooxybutyrate => 3-Amino-2-oxopropyl phosphate. 2-Amino-3-oxo-4-phosphonooxybutyrate <=> 3-Amino-2-oxopropyl phosphate + CO2 (R07406, EC 1.1.1.262). Catalysed by 4-hydroxythreonine-4-phosphate dehydrogenase: pdxA.
(6) 3-Amino-2-oxopropyl phosphate => Pyridoxine phosphate. 3-Amino-2-oxopropyl phosphate + 1-Deoxy-D-xylulose 5-phosphate <=> Pyridoxine phosphate + Orthophosphate + 2 H2O (R05838, EC 2.6.99.2). Catalysed by pyridoxine 5-phosphate synthase: pdxJ (NMV_0492).
(7) Pyridoxine phosphate => Pyridoxal phosphate. Pyridoxine phosphate + Oxygen <=> Hydrogen peroxide + Pyridoxal phosphate (R00278, EC 1.4.3.5). Catalysed by pyridoxamine 5'-phosphate oxidase: pdxH (NMV_1038).

Further reactions:
O-Phospho-4-hydroxy-L-threonine => 4-Hydroxy-L-threonine. O-Phospho-4-hydroxy-L-threonine + H2O <=> 4-Hydroxy-L-threonine + Orthophosphate (R05086, EC 4.2.3.1). Catalysed by threonine synthase: thrC (NMV_1161).
Pyridoxine <=> Pyridoxal. Pyridoxine + Oxygen <=> Pyridoxal + Hydrogen peroxide (R01711, EC 1.4.3.5). Catalysed by pyridoxamine 5'-phosphate oxidase: pdxH.
Pyridoxamine phosphate => Pyridoxal phosphate. Pyridoxamine phosphate + H2O + Oxygen <=> Pyridoxal phosphate + Ammonia + Hydrogen peroxide (R00277, EC 1.4.3.5). Catalysed by pyridoxamine 5'-phosphate oxidase: pdxH.
Pyridoxamine <=> Pyridoxal. Pyridoxamine + H2O + Oxygen <=> Pyridoxal + Ammonia + Hydrogen peroxide (R01710, EC 1.4.3.5). Catalysed by pyridoxamine 5'-phosphate oxidase: pdxH.
